One subsystem of SRR9220676.asm1 (Gibbons-Lab/2021_microbiome_course_data), a genome-scale metabolic model of an organism or community that the file does not name: 3 reactions and 3 genes.
The model file names no subsystems; reactions are grouped by the subsystem or pathway that their identifiers have in BiGG, VMH, KEGG or MetaCyc, so a group may be only a fragment of its pathway.

reaction | equation | compartment | EC | gene rule | PMID
Acetolactate synthase (step 2) | 2-(alpha-Hydroxyethyl)thiamine diphosphate + Pyruvate => (S)-2-Acetolactate + Thiamine diphosphate | cytosol | - | k141_103_20 or k141_123_208 | -
Ketol-acid reductoisomerase | (S)-2-Aceto-2-hydroxybutanoate => (R)-3-Hydroxy-3-methyl-2-oxopentanoate | cytosol | - | k141_103_21 | -
Ketol-acid reductoisomerase, (R)-2,3-Dihydroxy-3-methylpentanoate forming | (R)-3-Hydroxy-3-methyl-2-oxopentanoate + H+ + NADPH => (R)-2,3-Dihydroxy-3-methylpentanoate + NADP+ | cytosol | - | k141_103_21 | -

Genes: k141_103_20, k141_123_208, k141_103_21

Subsystem: Amino acid metabolism: Valine, Leucine and Isoleucine biosynthesis